beta-Lactam resistance - Cellulomonas sp. JZ18
KEGG pathway cej01501
Organism: Cellulomonas sp. JZ18 (Prokaryotes > Bacteria > Actinomycetota > Cellulomonas)
Projected from a reference pathway through KEGG orthologs, so not all of it need apply to this organism.
Only part of this genome's gene assignments is listed here.
Class: Human Diseases > Drug resistance: antimicrobial

The beta-lactam antibiotics are the most widely used group of antibiotics, which exert their effect by interfering with the structural crosslinking of peptidoglycans in bacterial cell walls. Over the past decades, a rapid increase in the number of beta-lactam-resistant clinical isolates is observed. Bacterial resistance to beta-lactam antibiotics can be achieved by any of the following strategies: producing inactivating enzymes called beta-lactamases, altering the beta-lactam targets of penicillin-binding proteins (PBPs), reducing transport of beta-lactams into the periplasmic space via changes in porins, and using the mechanisms for exclusion of beta-lactams by way of efflux pumps. Resistance may result from intrinsic properties of organisms, through gene mutations, and through plasmid- and transposon-specified genes.

Genes:
- GC089_03420: hypothetical protein [K01207; EC 3.2.1.52]
